Fatty Acid Degradation in Ligilactobacillus salivarius
Subsystem of Lactobacillus salivarius strain KLW002 (Tjmoutinho/Lactobacillus), a genome-scale metabolic model of Ligilactobacillus salivarius. It holds 3 reactions and 3 genes.
The model file names no subsystems; reactions are grouped by the subsystem or pathway that their identifiers have in BiGG, VMH, KEGG or MetaCyc, so a group may be only a fragment of its pathway.

1. (S)-3-Hydroxybutanoyl-CoA:NAD+ oxidoreductase (rxn01451_c), EC 1.1.1.211, 1.1.1.35
   NAD + (S)-3-Hydroxybutyryl-CoA <=> NADH + H+ + Acetoacetyl-CoA  (cytosol)
   Genes: 1624__SBML_DOT\SBML_DOT__peg_._981 or 1624__SBML_DOT\SBML_DOT__peg_._981

2. primary_alcohol:NAD+ oxidoreductase (rxn05871_c), EC 1.1.1.1, 1.1.1.71
   NAD + 1-Alcohol <=> NADH + H+ + RCHO  (cytosol)
   Genes: 1624__SBML_DOT\SBML_DOT__peg_._1108 or 1624__SBML_DOT\SBML_DOT__peg_._927

3. Acetyl-CoA:acetyl-CoA C-acetyltransferase (rxn00178_c), EC 2.3.1.9
   2 Acetyl-CoA => CoA + Acetoacetyl-CoA  (cytosol)

Genes: 1624__SBML_DOT\SBML_DOT__peg_._981, 1624__SBML_DOT\SBML_DOT__peg_._1108, 1624__SBML_DOT\SBML_DOT__peg_._927